KBase model GCF_000737535.1: Biotin metabolism
Organism: Synechococcus sp. KORDI-100
3 reactions and 3 genes.
The model file names no subsystems; reactions are grouped by the subsystem or pathway that their identifiers have in BiGG, VMH, KEGG or MetaCyc, so a group may be only a fragment of its pathway.

reaction | equation | compartment | EC | gene rule | PMID
6-Carboxyhexanoyl-CoA:L-alanine C-carboxyhexanoyltransferase (decarboxylating) | L-Alanine + H+ + Pimeloyl-CoA -> CoA + CO2 + 8-Amino-7-oxononanoate | cytosol | 2.3.1.47 | KR100_RS11610 | -
S-Adenosyl-L-methionine:8-amino-7-oxononanoate aminotransferase | S-Adenosyl-L-methionine + 8-Amino-7-oxononanoate <-> 7-8-Diaminononanoate + S-Adenosyl-4-methylthio-2-oxobutanoate | cytosol | 2.6.1.62 | KR100_RS11635 | -
7,8-Diaminononanoate:carbon-dioxide cyclo-ligase | ATP + CO2 + 7-8-Diaminononanoate -> ADP + Phosphate + 3 H+ + Dethiobiotin | cytosol | 6.3.3.3 | KR100_RS11625 | -

Genes: KR100_RS11635, KR100_RS11625, KR100_RS11610